Terpenoid backbone biosynthesis - Klebsiella pneumoniae CG43
KEGG pathway kpi00900
Organism: Klebsiella pneumoniae CG43 (Prokaryotes > Bacteria > Enterobacteria > Klebsiella)
Genes are placed on KEGG's reference pathway by orthology. The organism may not use every step.
Class: Metabolism > Metabolism of terpenoids and polyketides

Terpenoids, also known as isoprenoids, are a large class of natural products consisting of isoprene (C5) units. There are two biosynthetic pathways, the mevalonate pathway and the non-mevalonate pathway or the MEP/DOXP pathway, for the terpenoid building blocks: isopentenyl diphosphate (IPP) and dimethylallyl diphosphate (DMAPP). The action of prenyltransferases then generates higher-order building blocks: geranyl diphosphate (GPP), farsenyl diphosphate (FPP), and geranylgeranyl diphosphate (GGPP), which are the precursors of monoterpenoids (C10), sesquiterpenoids (C15), and diterpenoids (C20), respectively. Condensation of these building blocks gives rise to the precursors of sterols (C30) and carotenoids (C40). The MEP/DOXP pathway is absent in higher animals and fungi, but in green plants the MEP/DOXP and mevalonate pathways co-exist in separate cellular compartments. The MEP/DOXP pathway, operating in the plastids, is responsible for the formation of essential oil monoterpenes and linalyl acetate, some sesquiterpenes, diterpenes, and carotenoids and phytol. The mevalonate pathway, operating in the cytosol, gives rise to triterpenes, sterols, and most sesquiterpenes.

C5 isoprenoid biosynthesis, non-mevalonate pathway (module M00096, complete in this genome):
1) D-Glyceraldehyde 3-phosphate + Pyruvate <=> 1-Deoxy-D-xylulose 5-phosphate. Pyruvate + D-Glyceraldehyde 3-phosphate <=> 1-Deoxy-D-xylulose 5-phosphate + CO2 (R05636, EC 2.2.1.7). Catalysed by 1-deoxy-D-xylulose-5-phosphate synthase: D364_01900.
2) 1-Deoxy-D-xylulose 5-phosphate => 2-C-Methyl-D-erythritol 4-phosphate. 2-C-Methyl-D-erythritol 4-phosphate + NADP+ <=> 1-Deoxy-D-xylulose 5-phosphate + NADPH + H+ (R05688, EC 1.1.1.267). Catalysed by 1-deoxy-D-xylulose-5-phosphate reductoisomerase: D364_00895.
3) 2-C-Methyl-D-erythritol 4-phosphate => 4-(Cytidine 5'-diphospho)-2-C-methyl-D-erythritol. 2-C-Methyl-D-erythritol 4-phosphate + CTP <=> 4-(Cytidine 5'-diphospho)-2-C-methyl-D-erythritol + Diphosphate (R05633, EC 2.7.7.60). Catalysed by 2-C-methyl-D-erythritol 4-phosphate cytidylyltransferase: D364_15850.
4) 4-(Cytidine 5'-diphospho)-2-C-methyl-D-erythritol => 2-Phospho-4-(cytidine 5'-diphospho)-2-C-methyl-D-erythritol. 4-(Cytidine 5'-diphospho)-2-C-methyl-D-erythritol + ATP <=> 2-Phospho-4-(cytidine 5'-diphospho)-2-C-methyl-D-erythritol + ADP (R05634, EC 2.7.1.148). Catalysed by 4-diphosphocytidyl-2-C-methyl-D-erythritol kinase: D364_11445.
5) 2-Phospho-4-(cytidine 5'-diphospho)-2-C-methyl-D-erythritol => 2-C-Methyl-D-erythritol 2,4-cyclodiphosphate. 2-Phospho-4-(cytidine 5'-diphospho)-2-C-methyl-D-erythritol <=> 2-C-Methyl-D-erythritol 2,4-cyclodiphosphate + CMP (R05637, EC 4.6.1.12). Catalysed by 2-C-methyl-D-erythritol 2,4-cyclodiphosphate synthase: ispF (D364_15845).
6) 2-C-Methyl-D-erythritol 2,4-cyclodiphosphate => 1-Hydroxy-2-methyl-2-butenyl 4-diphosphate. 2-C-Methyl-D-erythritol 2,4-cyclodiphosphate + 2 Reduced ferredoxin <=> 1-Hydroxy-2-methyl-2-butenyl 4-diphosphate + H2O + 2 Oxidized ferredoxin (R08689, EC 1.17.7.1). Catalysed by (E)-4-hydroxy-3-methylbut-2-enyl-diphosphate synthase: D364_14615. Alternatively: 1-Hydroxy-2-methyl-2-butenyl 4-diphosphate + H2O + Oxidized flavodoxin <=> 2-C-Methyl-D-erythritol 2,4-cyclodiphosphate + Reduced flavodoxin (R10859, EC 1.17.7.3). Catalysed by (E)-4-hydroxy-3-methylbut-2-enyl-diphosphate synthase: D364_14615.
7) 1-Hydroxy-2-methyl-2-butenyl 4-diphosphate => Isopentenyl diphosphate. 1-Hydroxy-2-methyl-2-butenyl 4-diphosphate + 2 Reduced ferredoxin + 2 H+ <=> Isopentenyl diphosphate + 2 Oxidized ferredoxin + H2O (R05884, EC 1.17.7.4). Catalysed by 4-hydroxy-3-methylbut-2-en-1-yl diphosphate reductase: ispH (D364_00110).
8) Isopentenyl diphosphate <=> Dimethylallyl diphosphate (R01123, EC 5.3.3.2). Catalysed by isopentenyl-diphosphate Delta-isomerase: D364_17080.

C10-C20 isoprenoid biosynthesis, bacteria (module M00364, complete in this genome):
1) Dimethylallyl diphosphate + Isopentenyl diphosphate => Geranyl diphosphate. Dimethylallyl diphosphate + Isopentenyl diphosphate <=> Diphosphate + Geranyl diphosphate (R01658, EC 2.5.1.1). Catalysed by farnesyl diphosphate synthase: D364_01905.
2) Geranyl diphosphate + Isopentenyl diphosphate => trans,trans-Farnesyl diphosphate. Geranyl diphosphate + Isopentenyl diphosphate <=> Diphosphate + trans,trans-Farnesyl diphosphate (R02003, EC 2.5.1.10). Catalysed by farnesyl diphosphate synthase: D364_01905.
3) trans,trans-Farnesyl diphosphate + Isopentenyl diphosphate => Geranylgeranyl diphosphate. Reaction R02061. No gene is listed for this step.

Further reactions:
* Acetyl-CoA <=> Acetoacetyl-CoA. 2 Acetyl-CoA <=> CoA + Acetoacetyl-CoA (R00238, EC 2.3.1.9). Catalysed by acetyl-CoA C-acetyltransferase: D364_08675, D364_10550, D364_16595.
* trans-Anhydromevalonate 5-phosphate => Isopentenyl phosphate. trans-Anhydromevalonate 5-phosphate <=> Isopentenyl phosphate + CO2 (R12895, EC 4.1.1.126). Catalysed by flavin prenyltransferase: D364_13760, D364_15795.
* 1-Hydroxy-2-methyl-2-butenyl 4-diphosphate => Dimethylallyl diphosphate. Dimethylallyl diphosphate + 2 Oxidized ferredoxin + H2O <=> 1-Hydroxy-2-methyl-2-butenyl 4-diphosphate + 2 Reduced ferredoxin + 2 H+ (R08210, EC 1.17.7.4). Catalysed by 4-hydroxy-3-methylbut-2-en-1-yl diphosphate reductase: ispH.
* trans,trans-Farnesyl diphosphate => di-trans,poly-cis-Undecaprenyl diphosphate. trans,trans-Farnesyl diphosphate + 8 Isopentenyl diphosphate <=> di-trans,poly-cis-Undecaprenyl diphosphate + 8 Diphosphate (R06447, EC 2.5.1.31). Catalysed by undecaprenyl diphosphate synthase: D364_00900.
* trans,trans-Farnesyl diphosphate => all-trans-Octaprenyl diphosphate. trans,trans-Farnesyl diphosphate + 5 Isopentenyl diphosphate <=> all-trans-Octaprenyl diphosphate + 5 Diphosphate (R09248, EC 2.5.1.90). Catalysed by octaprenyl-diphosphate synthase: D364_18465.

Modules complete in this genome:
* C10-C20 isoprenoid biosynthesis, bacteria (M00364)
* C5 isoprenoid biosynthesis, non-mevalonate pathway (M00096)
